One subsystem of AGORA2 Salmonella enterica subsp enterica serovar Choleraesuis str A50, a genome-scale metabolic model of Salmonella enterica subsp enterica serovar Choleraesuis str A50, version 2.01: 23 reactions and 17 genes.

- 2-Octaprenyl-3-methyl-6-methoxy-1,4-benzoquinone + Nicotinamide adenine dinucleotide phosphate - reduced + O2 -> Water + Nicotinamide adenine dinucleotide phosphate + 2-Octaprenyl-3-methyl-5-hydroxy-6-methoxy-1,4-benzoquinone in the cytosol. oxidoreductase (EC 1.14.13.-), encoded by 904139.4.786_16.peg.
- S-Adenosyl-L-methionine + 2-Octaprenyl-3-methyl-5-hydroxy-6-methoxy-1,4-benzoquinone <-> S-Adenosyl-L-homocysteine + Ubiquinone-8 in the cytosol. 3-demethylubiquinone-9 3-o-methyltransferase (EC 2.1.1.64), encoded by 904139.4.3356_11.peg or 904139.4.3356_11.peg or 904139.4.993_11.peg or 904139.4.993_11.peg.
- 2-Demethylmenaquinone 8 + S-Adenosyl-L-methionine <-> S-Adenosyl-L-homocysteine + proton + Menaquinone 8 in the cytosol. S-adenosylmethione:2-demthylmenaquinone methyltransferase (menaquinone 8), encoded by 904139.4.2718.peg.
- 2-Demethylmenaquinol 8 + S-Adenosyl-L-methionine -> S-Adenosyl-L-homocysteine + proton + Menaquinol 8 in the cytosol. S-adenosylmethione:2-demthylmenaquinole methyltransferase (menaquinone 8) (EC 2.1.1.163), no gene assigned.
- chorismate -> 4-hydroxybenzoate + Pyruvate in the cytosol. Chorismate pyruvate lyase (EC 4.1.3.40), encoded by 904139.4.3098_1.peg.
- 4-hydroxybenzoate + all-trans-Octaprenyl diphosphate -> 3-Octaprenyl-4-hydroxybenzoate + Diphosphate in the cytosol. Hydroxybenzoate octaprenyltransferase (EC 2.5.1.39), encoded by 904139.4.3099_4.peg.
- 3-Octaprenyl-4-hydroxybenzoate + proton -> 2-Octaprenylphenol + Carbon dioxide in the cytosol. Octaprenyl-hydroxybenzoate decarboxylase (EC 4.1.1.-), encoded by 904139.4.2726_6.peg.
- 2-Octaprenylphenol + 2 ATP + 3 Water + Nicotinamide adenine dinucleotide -> 2-Octaprenyl-6-hydroxyphenol + 2 ADP + 3 proton + Nicotinamide adenine dinucleotide - reduced + 2 hydrogenphosphate in the cytosol. 2-Octaprenylphenol hydroxylase (anaerobic), no gene assigned.
- 2-Octaprenyl-6-hydroxyphenol + S-Adenosyl-L-methionine -> 2-Octaprenyl-6-methoxyphenol + S-Adenosyl-L-homocysteine + proton in the cytosol. 2-octaprenyl-6-hydroxyphenol methylase (EC 2.1.1.222, 2.1.1.64), encoded by 904139.4.3356_11.peg or 904139.4.3356_11.peg or 904139.4.993_11.peg or 904139.4.993_11.peg.
- 2-Octaprenyl-6-methoxyphenol + O2 -> 2-Octaprenyl-6-methoxy-1,4-benzoquinone + Water in the cytosol. 2-octaprenyl-6-methoxyphenol hydroxylase (EC 1.14.13.-), encoded by 904139.4.1774.peg.
- 2-Octaprenyl-6-methoxyphenol + 2 ATP + 3 Water + Nicotinamide adenine dinucleotide -> 2-Octaprenyl-6-methoxy-1,4-benzoquinol + 2 ADP + 3 proton + Nicotinamide adenine dinucleotide - reduced + 2 hydrogenphosphate in the cytosol. 2-octaprenyl-6-methoxyphenol hydroxylase (anaerobic) (EC 1.14.13.-), no gene assigned.
- 2-Octaprenyl-6-methoxy-1,4-benzoquinol + S-Adenosyl-L-methionine -> 2-Octaprenyl-3-methyl-6-methoxy- 1,4-benzoquinol + S-Adenosyl-L-homocysteine + proton in the cytosol. 2-Octaprenyl-6-methoxy-benzoquinol methylase (EC 2.1.1.201), no gene assigned.
- 2-Octaprenyl-3-methyl-6-methoxy- 1,4-benzoquinol + 2 ATP + 3 Water + Nicotinamide adenine dinucleotide -> 2-Octaprenyl-3-methyl-5-hydroxy-6-methoxy-1,4-benzoquinol + 2 ADP + 3 proton + Nicotinamide adenine dinucleotide - reduced + 2 hydrogenphosphate in the cytosol. 2-Octaprenyl-3-methyl-6-methoxy-1,4-benzoquinol hydroxylase (anaerobic) (EC 1.14.13.-), no gene assigned.
- 2-Octaprenyl-3-methyl-5-hydroxy-6-methoxy-1,4-benzoquinol + S-Adenosyl-L-methionine -> S-Adenosyl-L-homocysteine + proton + Ubiquinol-8 in the cytosol. 3-Dimethylubiquinonol 3-methyltransferase (EC 2.1.1.64), no gene assigned.
- chorismate <-> Isochorismate in the cytosol. isochorismate synthase (EC 5.4.99.6), encoded by 904139.4.1028.peg.
- 2-Oxoglutarate + proton + Isochorismate -> 2-Succinyl-5-enolpyruvyl-6-hydroxy-3-cyclohexene-1-carboxylate + Carbon dioxide in the cytosol. 2-succinyl-5-enolpyruvyl-6-hydroxy-3-cyclohexene-1-carboxylic-acid synthase (EC 2.2.1.9), encoded by 904139.4.1027.peg.
- 2-Succinyl-5-enolpyruvyl-6-hydroxy-3-cyclohexene-1-carboxylate -> 2-Succinyl-6-hydroxy-2,4-cyclohexadiene-1-carboxylate + Pyruvate in the cytosol. 2-succinyl-6-hydroxy-2,4-cyclohexadiene-1-carboxylate synthase (EC 4.2.99.20), encoded by 904139.4.1026.peg.
- 2-Succinyl-6-hydroxy-2,4-cyclohexadiene-1-carboxylate -> Water + o-Succinylbenzoate in the cytosol. O-succinylbenzoate-CoA synthase (EC 4.2.1.-), encoded by 904139.4.1024.peg.
- ATP + Coenzyme A + o-Succinylbenzoate -> AMP + Diphosphate + O-Succinylbenzoyl-CoA in the cytosol. o-succinylbenzoate-CoA ligase (EC 6.2.1.26), encoded by 904139.4.1023.peg.
- proton + O-Succinylbenzoyl-CoA -> 1,4-Dihydroxy-2-naphthoyl-CoA + Water in the cytosol. 1,4-dihydroxy-2-naphthoyl-CoA synthase, encoded by SCA50_RS17950.
- 1,4-Dihydroxy-2-naphthoyl-CoA + Water -> Coenzyme A + 1,4-Dihydroxy-2-naphthoate + proton in the cytosol. 1,4-dihydroxy-2-naphthoyl-CoA hydrolase, encoded by 904139.4.3895.peg.
- 1,4-Dihydroxy-2-naphthoate + all-trans-Octaprenyl diphosphate -> 2-Demethylmenaquinone 8 + Carbon dioxide + proton + Diphosphate in the cytosol. 1,4-dihydroxy-2-naphthoate octaprenyltransferase, encoded by 904139.4.2841.peg.
- O-Succinylbenzoyl-CoA -> Coenzyme A + 1,4-Dihydroxy-2-naphthoate in the cytosol. naphthoate synthase (EC 4.1.3.36), encoded by 904139.4.1025.peg.

Subsystem: Ubiquinone and other terpenoid-quinone biosynthesis